One subsystem of metacyc_16_0_correct_with_REVERSE (sthiele/pyasp), a genome-scale metabolic model of an organism or community that the file does not name: 8 reactions.
The model file names no subsystems; reactions are grouped by the subsystem or pathway that their identifiers have in BiGG, VMH, KEGG or MetaCyc, so a group may be only a fragment of its pathway.

1. AdKeto1
   beta-carotene: C40H56 + oxygen: O2 + a reduced electron acceptor: -> echinenone: C40H54O + H2O: H2O + an oxidized electron acceptor: + 2 H+: H  (CCO-CYTOSOL)

2. RXN-8185
   echinenone: C40H54O + oxygen: O2 + a reduced electron acceptor: -> canthaxanthin: C40H52O2 + H2O: H2O + an oxidized electron acceptor: + 2 H+: H  (CCO-CYTOSOL)

3. RXN-8186
   canthaxanthin: C40H52O2 + oxygen: O2 + a reduced electron acceptor: -> adonirubin: C40H52O3 + H2O: H2O + an oxidized electron acceptor:  (CCO-CYTOSOL)

4. RXN-8187
   adonirubin: C40H52O3 + oxygen: O2 + a reduced electron acceptor: -> 3S,3+S-astaxanthin: C40H52O4 + H2O: H2O + an oxidized electron acceptor:  (CCO-CYTOSOL)

5. RXN-8214
   echinenone: C40H54O + oxygen: O2 + a reduced electron acceptor: -> 3-hydroxyechinenone: C40H54O2 + H2O: H2O + an oxidized electron acceptor:  (CCO-CYTOSOL)

6. RXN-8215
   3-hydroxyechinenone: C40H54O2 + oxygen: O2 + a reduced electron acceptor: -> adonirubin: C40H52O3 + H2O: H2O + an oxidized electron acceptor: + 2 H+: H  (CCO-CYTOSOL)

7. RXN-8189
   zeaxanthin: C40H56O2 + oxygen: O2 + a reduced electron acceptor: -> adonixanthin: C40H54O3 + H2O: H2O + an oxidized electron acceptor: + 2 H+: H  (CCO-CYTOSOL)

8. RXN-8190
   adonixanthin: C40H54O3 + oxygen: O2 + a reduced electron acceptor: -> 3S,3+S-astaxanthin: C40H52O4 + H2O: H2O + an oxidized electron acceptor: + 2 H+: H  (CCO-CYTOSOL)

Subsystem: astaxanthin biosynthesis (bacteria, fungi, algae)